AGORA 1.03 Lactobacillus hilgardii ATCC 8290: Pyrimidine catabolism
Organism: Lactobacillus hilgardii ATCC 8290
6 reactions and 6 genes.

1. Cytosine Deaminase (CSND), EC 3.5.4.1
   cytosine + Water + proton → Ammonium + uracil  (cytosol)
   Genes: 525327.3.peg.1809 or 525327.3.peg.318

2. Pyrimidine-Nucleoside Phosphorylase (Uracil) (PYNP2r), EC 2.4.2.2, 2.4.2.3
   hydrogenphosphate + Uridine ⇌ alpha-D-Ribose 1-phosphate + uracil  (cytosol)
   Genes: 525327.3.peg.1610

3. pyrimidine nucleoside phosphorylase cytosine (PYNP1r)
   cytosine + alpha-D-Ribose 1-phosphate ⇌ Cytidine + hydrogenphosphate  (cytosol)
   Genes: 525327.3.peg.1610

4. DCMP Deaminase (DCMPDA), EC 3.5.4.12
   dCMP + Water + proton ⇌ dUMP + Ammonium  (cytosol)
   Genes: 525327.3.peg.2309

5. DUTP Diphosphatase (DUTPDP), EC 3.6.1.-, 3.6.1.23, 3.6.1.9
   dUTP + Water → dUMP + proton + Diphosphate  (cytosol)
   Genes: 525327.3.peg.1753 or 525327.3.peg.2024

6. 5-Methylcytosine aminohydrolase (MCSNAH1r)
   5-Methylcytosine + Water + proton → Ammonium + Thymine  (cytosol)
   Genes: 525327.3.peg.1809 or 525327.3.peg.318

Genes: 525327.3.peg.1809, 525327.3.peg.318, 525327.3.peg.2309, 525327.3.peg.1753, 525327.3.peg.2024, 525327.3.peg.1610